One subsystem of KBase model GCF_000011445.1, a genome-scale metabolic model of Mycoplasma mycoides subsp. mycoides SC str. PG1: 3 reactions.
The model file names no subsystems; reactions are grouped by the subsystem or pathway that their identifiers have in BiGG, VMH, KEGG or MetaCyc, so a group may be only a fragment of its pathway.

1. Pyruvate:carbon-dioxide ligase (ADP-forming), EC 6.4.1.1
   ATP + Pyruvate + H2CO3 -> ADP + Phosphate + Oxaloacetate + H+  (cytosol)

2. acetyl-CoA:oxaloacetate C-acetyltransferase [(pro-S)-carboxymethyl-forming, ADP-phosphorylating], EC 2.3.3.8
   ADP + Phosphate + Acetyl-CoA + Oxaloacetate -> ATP + CoA + Citrate  (cytosol)

3. Isocitrate:NAD+ oxidoreductase (decarboxylating), EC 1.1.1.286, 1.1.1.41
   NAD + Isocitrate -> NADH + CO2 + 2-Oxoglutarate  (cytosol)

Subsystem: Citrate cycle (TCA cycle)